CC (cumbof/muODE): L-tyrosine biosynthesis I
Organism: an organism or community that the file does not name
14 reactions and 3 genes.

1. Chorismate pyruvatemutase, EC 5.4.99.5
   Chorismate -> Prephenate  (cytosol)

2. Prephenate:NAD+ oxidoreductase(decarboxylating), EC 1.3.1.12
   NAD + Prephenate -> CO2 + NADH + p-hydroxyphenylpyruvate  (cytosol)
   Genes: CP102277_1_954

3. L-Tyrosine:2-oxoglutarate aminotransferase, EC 2.6.1.1, 2.6.1.57, 2.6.1.27
   2-Oxoglutarate + L-Tyrosine <-> L-Glutamate + p-hydroxyphenylpyruvate  (cytosol)
   Genes: CP102277_1_1077 or CP102277_1_1324

4. L-Aspartate:2-oxoglutarate aminotransferase, EC 2.6.1.1, 2.6.1.57, 2.6.1.27
   2-Oxoglutarate + L-Aspartate <-> L-Glutamate + Oxaloacetate  (cytosol)
   Genes: CP102277_1_1077 or CP102277_1_1324

5. L-Tryptophan:2-oxoglutarate aminotransferase, EC 2.6.1.1, 2.6.1.57, 2.6.1.27
   2-Oxoglutarate + L-Tryptophan <-> L-Glutamate + Indolepyruvate  (cytosol)
   Genes: CP102277_1_1077 or CP102277_1_1324

6. L-Phenylalanine:2-oxoglutarate aminotransferase, EC 2.6.1.1, 2.6.1.57, 2.6.1.27
   2-Oxoglutarate + L-Phenylalanine <-> L-Glutamate + Phenylpyruvate  (cytosol)
   Genes: CP102277_1_1077 or CP102277_1_1324

7. L-Cysteine:2-oxoglutarate aminotransferase, EC 2.6.1.1, 2.6.1.57, 2.6.1.27
   2-Oxoglutarate + L-Cysteine <-> L-Glutamate + Mercaptopyruvate  (cytosol)
   Genes: CP102277_1_1077 or CP102277_1_1324

8. L-Cysteate:2-oxoglutarate aminotransferase, EC 2.6.1.1, 2.6.1.57, 2.6.1.27
   2-Oxoglutarate + L-Cysteate <-> L-Glutamate + 3-Sulfopyruvate  (cytosol)
   Genes: CP102277_1_1077 or CP102277_1_1324

9. 3-Sulfino-L-alanine:2-oxoglutarate aminotransferase, EC 2.6.1.1, 2.6.1.57, 2.6.1.27
   2-Oxoglutarate + 3-Sulfinoalanine <-> L-Glutamate + 3-Sulfinopyruvate  (cytosol)
   Genes: CP102277_1_1077 or CP102277_1_1324

10. 5-Hydroxy-L-tryptophan:2-oxoglutarate aminotransferase, EC 2.6.1.1, 2.6.1.57, 2.6.1.27
   2-Oxoglutarate + 5-Hydroxy-L-tryptophan <-> L-Glutamate + 5-Hydroxyindolepyruvate  (cytosol)
   Genes: CP102277_1_1077 or CP102277_1_1324

11. 2-keto-4-methylthiobutyrate transamination, EC 2.6.1.1, 2.6.1.57, 2.6.1.27
   L-Glutamate + 4-methylthio 2-oxobutyrate <-> 2-Oxoglutarate + L-Methionine  (cytosol)
   Genes: CP102277_1_1077 or CP102277_1_1324

12. L-erythro-4-Hydroxyglutamate:2-oxoglutarate aminotransferase, EC 2.6.1.1, 2.6.1.57, 2.6.1.27
   2-Oxoglutarate + (2S,4R)-2-amino-4-hydroxypentanedioate <-> L-Glutamate + (2R)-2-hydroxy-4-oxopentanedioate  (cytosol)
   Genes: CP102277_1_1077 or CP102277_1_1324

13. methionine aminotransferase, EC 2.6.1.1, 2.6.1.57, 2.6.1.5, 2.6.1.27
   L-Tyrosine + 4-methylthio 2-oxobutyrate <-> L-Methionine + p-hydroxyphenylpyruvate  (cytosol)
   Genes: CP102277_1_1077 or CP102277_1_1324

14. L-arogenate:2-oxoglutarate aminotransferase, EC 2.6.1.1, 2.6.1.57, 2.6.1.27
   Oxaloacetate + Pretyrosine <-> L-Aspartate + Prephenate  (cytosol)
   Genes: CP102277_1_1077 or CP102277_1_1324